Pyruvate metabolism in Clostridium perfringens
Subsystem of 1502.0 (lanl/friendlyNets), a genome-scale metabolic model of Clostridium perfringens. It holds 6 reactions and 6 genes.
The model file names no subsystems; reactions are grouped by the subsystem or pathway that their identifiers have in BiGG, VMH, KEGG or MetaCyc, so a group may be only a fragment of its pathway.

reaction | equation | compartment | EC | gene rule | PMID
phosphate:oxaloacetate carboxy-lyase (adding phosphate;phosphoenolpyruvate-forming) | Phosphate + Oxaloacetate + H+ <-> H2O + CO2 + Phosphoenolpyruvate | cytosol | 4.1.1.31 | WP_011590671.1 | -
(R)-Lactate:NAD+ oxidoreductase | D-Lactate + NAD <-> NADH + Pyruvate + H+ | cytosol | 1.1.1.28 | WP_011009879.1 | -
ATP:pyruvate,phosphate phosphotransferase | ATP + Phosphate + Pyruvate -> PPi + AMP + Phosphoenolpyruvate + 2 H+ | cytosol | 2.7.9.1 | ppdK | -
Acetyl phosphate phosphohydrolase | H2O + Acetylphosphate -> Phosphate + Acetate + H+ | cytosol | 3.6.1.7 | I6G60_RS05480 | -
Acetyl-CoA:formate C-acetyltransferase | Acetyl-CoA + Formate -> CoA + Pyruvate | cytosol | 2.3.1.54 | WP_003449375.1 | -
(R)-S-Lactoylglutathione methylglyoxal-lyase (isomerizing) | (R)-S-Lactoylglutathione <-> GSH + 2-Oxopropanal | cytosol | 4.4.1.5 | WP_003461057.1 | -